A KEGG organism pathway
Organism: Pseudomonas sp. AN-1 (Prokaryotes > Bacteria > other Gammaproteobacteria > Pseudomonas)
Projected from a reference pathway through KEGG orthologs, so not all of it need apply to this organism.
Only part of this genome's gene assignments is listed here.

## Reaction sequence 1
1) Acetyl-[acyl-carrier protein] + Malonyl-[acyl-carrier protein] => Acetoacetyl-[acp]. Acetyl-[acyl-carrier protein] + Malonyl-[acyl-carrier protein] <=> Acetoacetyl-[acp] + CO2 + Acyl-carrier protein (R04355, EC 2.3.1.179, 2.3.1.41). Catalysed by 3-oxoacyl-[acyl-carrier-protein] synthase I: fabB (SK095_01875); 3-oxoacyl-[acyl-carrier-protein] synthase II: fabF (SK095_01030).
2) Acetoacetyl-[acp] => (3R)-3-Hydroxybutanoyl-[acyl-carrier protein]. (3R)-3-Hydroxybutanoyl-[acyl-carrier protein] + NADP+ <=> Acetoacetyl-[acp] + NADPH + H+ (R04533, EC 1.1.1.100). Catalysed by 3-oxoacyl-[acyl-carrier protein] reductase: fabG (SK095_01020), SK095_03220, SK095_03570, SK095_03625, SK095_05250, SK095_19750, SK095_20135.
3) (3R)-3-Hydroxybutanoyl-[acyl-carrier protein] => But-2-enoyl-[acyl-carrier protein]. (3R)-3-Hydroxybutanoyl-[acyl-carrier protein] <=> But-2-enoyl-[acyl-carrier protein] + H2O (R04428, EC 4.2.1.59). Catalysed by 3-hydroxyacyl-[acyl-carrier protein] dehydratase / trans-2-decenoyl-[acyl-carrier protein] isomerase: fabA (SK095_01880); 3-hydroxyacyl-[acyl-carrier-protein] dehydratase: fabZ (SK095_00190).
4) But-2-enoyl-[acyl-carrier protein] => Butyryl-[acp]. Butyryl-[acp] + NAD+ <=> But-2-enoyl-[acyl-carrier protein] + NADH + H+ (R04429, EC 1.3.1.9). Catalysed by enoyl-[acyl-carrier protein] reductase I: fabI (SK095_02295), fabI (SK095_07925). Alternatively: Butyryl-[acp] + NADP+ <=> But-2-enoyl-[acyl-carrier protein] + NADPH + H+ (R04430, EC 1.3.1.10). Catalysed by enoyl-[acyl-carrier protein] reductase I: fabI.
5) Butyryl-[acp] + Malonyl-[acyl-carrier protein] => 3-Oxohexanoyl-[acp]. Butyryl-[acp] + Malonyl-[acyl-carrier protein] <=> 3-Oxohexanoyl-[acp] + CO2 + Acyl-carrier protein (R04952, EC 2.3.1.179, 2.3.1.41). Catalysed by 3-oxoacyl-[acyl-carrier-protein] synthase I: fabB; 3-oxoacyl-[acyl-carrier-protein] synthase II: fabF.
6) 3-Oxohexanoyl-[acp] => (3R)-3-Hydroxyhexanoyl-[acyl-carrier protein]. (3R)-3-Hydroxyhexanoyl-[acyl-carrier protein] + NADP+ <=> 3-Oxohexanoyl-[acp] + NADPH + H+ (R04953, EC 1.1.1.100). Catalysed by 3-oxoacyl-[acyl-carrier protein] reductase: fabG, SK095_03220, SK095_03570, SK095_03625, SK095_05250, SK095_19750, SK095_20135.
7) (3R)-3-Hydroxyhexanoyl-[acyl-carrier protein] => trans-Hex-2-enoyl-[acp]. (3R)-3-Hydroxyhexanoyl-[acyl-carrier protein] <=> trans-Hex-2-enoyl-[acp] + H2O (R04954, EC 4.2.1.59). Catalysed by 3-hydroxyacyl-[acyl-carrier protein] dehydratase / trans-2-decenoyl-[acyl-carrier protein] isomerase: fabA; 3-hydroxyacyl-[acyl-carrier-protein] dehydratase: fabZ.
8) trans-Hex-2-enoyl-[acp] => Hexanoyl-[acp]. Hexanoyl-[acp] + NAD+ <=> trans-Hex-2-enoyl-[acp] + NADH + H+ (R04955, EC 1.3.1.9). Catalysed by enoyl-[acyl-carrier protein] reductase I: fabI. Alternatively: Hexanoyl-[acp] + NADP+ <=> trans-Hex-2-enoyl-[acp] + NADPH + H+ (R04956, EC 1.3.1.10). Catalysed by enoyl-[acyl-carrier protein] reductase I: fabI.
9) Hexanoyl-[acp] + Malonyl-[acyl-carrier protein] => 3-Oxooctanoyl-[acp]. Hexanoyl-[acp] + Malonyl-[acyl-carrier protein] <=> 3-Oxooctanoyl-[acp] + CO2 + Acyl-carrier protein (R04957, EC 2.3.1.179, 2.3.1.41). Catalysed by 3-oxoacyl-[acyl-carrier-protein] synthase I: fabB; 3-oxoacyl-[acyl-carrier-protein] synthase II: fabF.
10) 3-Oxooctanoyl-[acp] => (3R)-3-Hydroxyoctanoyl-[acyl-carrier protein]. (3R)-3-Hydroxyoctanoyl-[acyl-carrier protein] + NADP+ <=> 3-Oxooctanoyl-[acp] + NADPH + H+ (R04536, EC 1.1.1.100). Catalysed by 3-oxoacyl-[acyl-carrier protein] reductase: fabG, SK095_03220, SK095_03570, SK095_03625, SK095_05250, SK095_19750, SK095_20135.
11) (3R)-3-Hydroxyoctanoyl-[acyl-carrier protein] => trans-Oct-2-enoyl-[acp]. (3R)-3-Hydroxyoctanoyl-[acyl-carrier protein] <=> trans-Oct-2-enoyl-[acp] + H2O (R04537, EC 4.2.1.59). Catalysed by 3-hydroxyacyl-[acyl-carrier protein] dehydratase / trans-2-decenoyl-[acyl-carrier protein] isomerase: fabA; 3-hydroxyacyl-[acyl-carrier-protein] dehydratase: fabZ.
12) trans-Oct-2-enoyl-[acp] => Octanoyl-[acp]. Octanoyl-[acp] + NAD+ <=> trans-Oct-2-enoyl-[acp] + NADH + H+ (R04958, EC 1.3.1.9). Catalysed by enoyl-[acyl-carrier protein] reductase I: fabI. Alternatively: Octanoyl-[acp] + NADP+ <=> trans-Oct-2-enoyl-[acp] + NADPH + H+ (R04959, EC 1.3.1.10). Catalysed by enoyl-[acyl-carrier protein] reductase I: fabI.
13) Octanoyl-[acp] + Malonyl-[acyl-carrier protein] => 3-Oxodecanoyl-[acp]. Octanoyl-[acp] + Malonyl-[acyl-carrier protein] <=> 3-Oxodecanoyl-[acp] + CO2 + Acyl-carrier protein (R04960, EC 2.3.1.179, 2.3.1.41). Catalysed by 3-oxoacyl-[acyl-carrier-protein] synthase I: fabB; 3-oxoacyl-[acyl-carrier-protein] synthase II: fabF.
14) 3-Oxodecanoyl-[acp] => (3R)-3-Hydroxydecanoyl-[acyl-carrier protein]. (3R)-3-Hydroxydecanoyl-[acyl-carrier protein] + NADP+ <=> 3-Oxodecanoyl-[acp] + NADPH (R04534, EC 1.1.1.100). Catalysed by 3-oxoacyl-[acyl-carrier protein] reductase: fabG, SK095_03220, SK095_03570, SK095_03625, SK095_05250, SK095_19750, SK095_20135.
15) (3R)-3-Hydroxydecanoyl-[acyl-carrier protein] => trans-Dec-2-enoyl-[acp]. (3R)-3-Hydroxydecanoyl-[acyl-carrier protein] <=> trans-Dec-2-enoyl-[acp] + H2O (R04535, EC 4.2.1.59). Catalysed by 3-hydroxyacyl-[acyl-carrier protein] dehydratase / trans-2-decenoyl-[acyl-carrier protein] isomerase: fabA; 3-hydroxyacyl-[acyl-carrier-protein] dehydratase: fabZ.
16) trans-Dec-2-enoyl-[acp] => Decanoyl-[acp]. Decanoyl-[acp] + NAD+ <=> trans-Dec-2-enoyl-[acp] + NADH + H+ (R04961, EC 1.3.1.9). Catalysed by enoyl-[acyl-carrier protein] reductase I: fabI. Alternatively: Decanoyl-[acp] + NADP+ <=> trans-Dec-2-enoyl-[acp] + NADPH + H+ (R04962, EC 1.3.1.10). Catalysed by enoyl-[acyl-carrier protein] reductase I: fabI.
17) Decanoyl-[acp] + Malonyl-[acyl-carrier protein] => 3-Oxododecanoyl-[acp]. Decanoyl-[acp] + Malonyl-[acyl-carrier protein] <=> 3-Oxododecanoyl-[acp] + CO2 + Acyl-carrier protein (R04963, EC 2.3.1.179, 2.3.1.41). Catalysed by 3-oxoacyl-[acyl-carrier-protein] synthase I: fabB; 3-oxoacyl-[acyl-carrier-protein] synthase II: fabF.
18) 3-Oxododecanoyl-[acp] => (3R)-3-Hydroxydodecanoyl-[acyl-carrier protein]. (3R)-3-Hydroxydodecanoyl-[acyl-carrier protein] + NADP+ <=> 3-Oxododecanoyl-[acp] + NADPH + H+ (R04964, EC 1.1.1.100). Catalysed by 3-oxoacyl-[acyl-carrier protein] reductase: fabG, SK095_03220, SK095_03570, SK095_03625, SK095_05250, SK095_19750, SK095_20135.
19) (3R)-3-Hydroxydodecanoyl-[acyl-carrier protein] => trans-Dodec-2-enoyl-[acp]. (3R)-3-Hydroxydodecanoyl-[acyl-carrier protein] <=> trans-Dodec-2-enoyl-[acp] + H2O (R04965, EC 4.2.1.59). Catalysed by 3-hydroxyacyl-[acyl-carrier protein] dehydratase / trans-2-decenoyl-[acyl-carrier protein] isomerase: fabA; 3-hydroxyacyl-[acyl-carrier-protein] dehydratase: fabZ.
20) trans-Dodec-2-enoyl-[acp] => Dodecanoyl-[acyl-carrier protein]. Dodecanoyl-[acyl-carrier protein] + NAD+ <=> trans-Dodec-2-enoyl-[acp] + NADH + H+ (R04724, EC 1.3.1.9). Catalysed by enoyl-[acyl-carrier protein] reductase I: fabI. Alternatively: Dodecanoyl-[acyl-carrier protein] + NADP+ <=> trans-Dodec-2-enoyl-[acp] + NADPH + H+ (R04725, EC 1.3.1.10). Catalysed by enoyl-[acyl-carrier protein] reductase I: fabI.
21) Dodecanoyl-[acyl-carrier protein] + Malonyl-[acyl-carrier protein] => 3-Oxotetradecanoyl-[acp]. Dodecanoyl-[acyl-carrier protein] + Malonyl-[acyl-carrier protein] <=> 3-Oxotetradecanoyl-[acp] + CO2 + Acyl-carrier protein (R04726, EC 2.3.1.179, 2.3.1.41). Catalysed by 3-oxoacyl-[acyl-carrier-protein] synthase I: fabB; 3-oxoacyl-[acyl-carrier-protein] synthase II: fabF.
22) 3-Oxotetradecanoyl-[acp] => (3R)-3-Hydroxytetradecanoyl-[acyl-carrier protein]. (3R)-3-Hydroxytetradecanoyl-[acyl-carrier protein] + NADP+ <=> 3-Oxotetradecanoyl-[acp] + NADPH + H+ (R04566, EC 1.1.1.100). Catalysed by 3-oxoacyl-[acyl-carrier protein] reductase: fabG, SK095_03220, SK095_03570, SK095_03625, SK095_05250, SK095_19750, SK095_20135.
23) (3R)-3-Hydroxytetradecanoyl-[acyl-carrier protein] => trans-Tetradec-2-enoyl-[acp]. (3R)-3-Hydroxytetradecanoyl-[acyl-carrier protein] <=> trans-Tetradec-2-enoyl-[acp] + H2O (R04568, EC 4.2.1.59). Catalysed by 3-hydroxyacyl-[acyl-carrier protein] dehydratase / trans-2-decenoyl-[acyl-carrier protein] isomerase: fabA; 3-hydroxyacyl-[acyl-carrier-protein] dehydratase: fabZ.
24) trans-Tetradec-2-enoyl-[acp] => Tetradecanoyl-[acp]. Tetradecanoyl-[acp] + NAD+ <=> trans-Tetradec-2-enoyl-[acp] + NADH + H+ (R04966, EC 1.3.1.9). Catalysed by enoyl-[acyl-carrier protein] reductase I: fabI. Alternatively: Tetradecanoyl-[acp] + NADP+ <=> trans-Tetradec-2-enoyl-[acp] + NADPH + H+ (R04967, EC 1.3.1.10). Catalysed by enoyl-[acyl-carrier protein] reductase I: fabI.
25) Tetradecanoyl-[acp] + Malonyl-[acyl-carrier protein] => 3-Oxohexadecanoyl-[acp]. Tetradecanoyl-[acp] + Malonyl-[acyl-carrier protein] <=> 3-Oxohexadecanoyl-[acp] + CO2 + Acyl-carrier protein (R04968, EC 2.3.1.179, 2.3.1.41). Catalysed by 3-oxoacyl-[acyl-carrier-protein] synthase I: fabB; 3-oxoacyl-[acyl-carrier-protein] synthase II: fabF.
26) 3-Oxohexadecanoyl-[acp] => (3R)-3-Hydroxypalmitoyl-[acyl-carrier protein]. (3R)-3-Hydroxypalmitoyl-[acyl-carrier protein] + NADP+ <=> 3-Oxohexadecanoyl-[acp] + NADPH + H+ (R04543, EC 1.1.1.100). Catalysed by 3-oxoacyl-[acyl-carrier protein] reductase: fabG, SK095_03220, SK095_03570, SK095_03625, SK095_05250, SK095_19750, SK095_20135.
27) (3R)-3-Hydroxypalmitoyl-[acyl-carrier protein] => trans-Hexadec-2-enoyl-[acp]. (3R)-3-Hydroxypalmitoyl-[acyl-carrier protein] <=> trans-Hexadec-2-enoyl-[acp] + H2O (R04544, EC 4.2.1.59). Catalysed by 3-hydroxyacyl-[acyl-carrier protein] dehydratase / trans-2-decenoyl-[acyl-carrier protein] isomerase: fabA; 3-hydroxyacyl-[acyl-carrier-protein] dehydratase: fabZ.
28) trans-Hexadec-2-enoyl-[acp] => Hexadecanoyl-[acp]. Hexadecanoyl-[acp] + NAD+ <=> trans-Hexadec-2-enoyl-[acp] + NADH + H+ (R04969, EC 1.3.1.9). Catalysed by enoyl-[acyl-carrier protein] reductase I: fabI. Alternatively: Hexadecanoyl-[acp] + NADP+ <=> trans-Hexadec-2-enoyl-[acp] + NADPH + H+ (R04970, EC 1.3.1.10). Catalysed by enoyl-[acyl-carrier protein] reductase I: fabI.

## Reaction sequence 2 (genes listed for only part of it)
1) Acetyl-CoA => Malonyl-CoA. ATP + Acetyl-CoA + HCO3- <=> ADP + Orthophosphate + Malonyl-CoA (R00742, EC 6.4.1.2). Catalysed by acetyl-CoA carboxylase, biotin carboxylase subunit: accC (SK095_13630); acetyl-CoA carboxylase carboxyl transferase subunit alpha: accA (SK095_00215); acetyl-CoA carboxylase carboxyl transferase subunit beta: accD (SK095_09090); acetyl-CoA carboxylase biotin carboxyl carrier protein: accB (SK095_13625).
2) Malonyl-CoA => Malonyl-[acyl-carrier protein]. Malonyl-CoA + Acyl-carrier protein <=> CoA + Malonyl-[acyl-carrier protein] (R01626, EC 2.3.1.39). Catalysed by [acyl-carrier-protein] S-malonyltransferase: fabD (SK095_01015).
3) From the substrate of step 1: Acetyl-CoA => Acetyl-[acyl-carrier protein]. Reaction R01624.
4) Acetyl-[acyl-carrier protein] + Malonyl-[acyl-carrier protein] => Acetoacetyl-[acp]. Reaction R04355 (fabB, fabF), as in step 1 of reaction sequence 1.
Alternative to steps 3-4: Acetyl-CoA + Malonyl-[acyl-carrier protein] => Acetoacetyl-[acp]. Acetyl-CoA + Malonyl-[acyl-carrier protein] <=> Acetoacetyl-[acp] + CoA + CO2 (R10707, EC 2.3.1.180). Catalysed by 3-oxoacyl-[acyl-carrier-protein] synthase III: SK095_18615.

## Reaction sequence 3 (genes listed for only part of it)
1) Palmitoyl-CoA => trans-Hexadec-2-enoyl-CoA. Reaction R01279.
2) trans-Hexadec-2-enoyl-CoA <=> (S)-3-Hydroxyhexadecanoyl-CoA. (S)-3-Hydroxyhexadecanoyl-CoA <=> trans-Hexadec-2-enoyl-CoA + H2O (R04738, EC 4.2.1.17). Catalysed by enoyl-CoA hydratase: SK095_02190, SK095_03680, paaF (SK095_17010); 3-hydroxyacyl-CoA dehydrogenase / enoyl-CoA hydratase / 3-hydroxybutyryl-CoA epimerase / enoyl-CoA isomerase: fadB (SK095_00800).
3) (S)-3-Hydroxyhexadecanoyl-CoA <=> 3-Oxopalmitoyl-CoA. (S)-3-Hydroxyhexadecanoyl-CoA + NAD+ <=> 3-Oxopalmitoyl-CoA + NADH + H+ (R04737, EC 1.1.1.35). Catalysed by 3-hydroxyacyl-CoA dehydrogenase / enoyl-CoA hydratase / 3-hydroxybutyryl-CoA epimerase / enoyl-CoA isomerase: fadB; 3-hydroxyacyl-CoA dehydrogenase: SK095_03895.
4) 3-Oxopalmitoyl-CoA <=> Tetradecanoyl-CoA + Acetyl-CoA. Tetradecanoyl-CoA + Acetyl-CoA <=> CoA + 3-Oxopalmitoyl-CoA (R03991, EC 2.3.1.16). Catalysed by acetyl-CoA acyltransferase: fadA (SK095_00805), SK095_03305, SK095_03425.
5) Tetradecanoyl-CoA => trans-Tetradec-2-enoyl-CoA. Reaction R03990.
6) trans-Tetradec-2-enoyl-CoA <=> (S)-3-Hydroxytetradecanoyl-CoA. (S)-3-Hydroxytetradecanoyl-CoA <=> trans-Tetradec-2-enoyl-CoA + H2O (R04740, EC 4.2.1.17). Catalysed by enoyl-CoA hydratase: SK095_02190, SK095_03680, paaF; 3-hydroxyacyl-CoA dehydrogenase / enoyl-CoA hydratase / 3-hydroxybutyryl-CoA epimerase / enoyl-CoA isomerase: fadB.
7) (S)-3-Hydroxytetradecanoyl-CoA <=> 3-Oxotetradecanoyl-CoA. (S)-3-Hydroxytetradecanoyl-CoA + NAD+ <=> 3-Oxotetradecanoyl-CoA + NADH (R04739, EC 1.1.1.35). Catalysed by 3-hydroxyacyl-CoA dehydrogenase / enoyl-CoA hydratase / 3-hydroxybutyryl-CoA epimerase / enoyl-CoA isomerase: fadB; 3-hydroxyacyl-CoA dehydrogenase: SK095_03895.
8) 3-Oxotetradecanoyl-CoA <=> Lauroyl-CoA + Acetyl-CoA. Lauroyl-CoA + Acetyl-CoA <=> CoA + 3-Oxotetradecanoyl-CoA (R03858, EC 2.3.1.16). Catalysed by acetyl-CoA acyltransferase: fadA, SK095_03305, SK095_03425.
9) Lauroyl-CoA => 2-trans-Dodecenoyl-CoA. Reaction R03857.
10) 2-trans-Dodecenoyl-CoA <=> (S)-3-Hydroxydodecanoyl-CoA. (S)-3-Hydroxydodecanoyl-CoA <=> 2-trans-Dodecenoyl-CoA + H2O (R04170, EC 4.2.1.17). Catalysed by enoyl-CoA hydratase: SK095_02190, SK095_03680, paaF; 3-hydroxyacyl-CoA dehydrogenase / enoyl-CoA hydratase / 3-hydroxybutyryl-CoA epimerase / enoyl-CoA isomerase: fadB.
11) (S)-3-Hydroxydodecanoyl-CoA <=> 3-Oxododecanoyl-CoA. (S)-3-Hydroxydodecanoyl-CoA + NAD+ <=> 3-Oxododecanoyl-CoA + NADH + H+ (R04741, EC 1.1.1.35). Catalysed by 3-hydroxyacyl-CoA dehydrogenase / enoyl-CoA hydratase / 3-hydroxybutyryl-CoA epimerase / enoyl-CoA isomerase: fadB; 3-hydroxyacyl-CoA dehydrogenase: SK095_03895.
12) 3-Oxododecanoyl-CoA <=> Decanoyl-CoA + Acetyl-CoA. Decanoyl-CoA + Acetyl-CoA <=> CoA + 3-Oxododecanoyl-CoA (R04742, EC 2.3.1.16). Catalysed by acetyl-CoA acyltransferase: fadA, SK095_03305, SK095_03425.
13) Decanoyl-CoA => trans-Dec-2-enoyl-CoA. Reaction R04754.
14) trans-Dec-2-enoyl-CoA <=> (S)-Hydroxydecanoyl-CoA. (S)-Hydroxydecanoyl-CoA <=> trans-Dec-2-enoyl-CoA + H2O (R04744, EC 4.2.1.17). Catalysed by enoyl-CoA hydratase: SK095_02190, SK095_03680, paaF; 3-hydroxyacyl-CoA dehydrogenase / enoyl-CoA hydratase / 3-hydroxybutyryl-CoA epimerase / enoyl-CoA isomerase: fadB.
15) (S)-Hydroxydecanoyl-CoA <=> 3-Oxodecanoyl-CoA. (S)-Hydroxydecanoyl-CoA + NAD+ <=> 3-Oxodecanoyl-CoA + NADH + H+ (R04743, EC 1.1.1.35). Catalysed by 3-hydroxyacyl-CoA dehydrogenase: SK095_03895.
16) 3-Oxodecanoyl-CoA <=> Octanoyl-CoA + Acetyl-CoA. Octanoyl-CoA + Acetyl-CoA <=> CoA + 3-Oxodecanoyl-CoA (R03778, EC 2.3.1.16). Catalysed by acetyl-CoA acyltransferase: fadA, SK095_03305, SK095_03425.
17) Octanoyl-CoA => trans-Oct-2-enoyl-CoA. Reaction R03777.
18) trans-Oct-2-enoyl-CoA <=> (S)-3-Hydroxyoctanoyl-CoA. (S)-3-Hydroxyoctanoyl-CoA <=> trans-Oct-2-enoyl-CoA + H2O (R04746, EC 4.2.1.17). Catalysed by enoyl-CoA hydratase: SK095_02190, SK095_03680, paaF; 3-hydroxyacyl-CoA dehydrogenase / enoyl-CoA hydratase / 3-hydroxybutyryl-CoA epimerase / enoyl-CoA isomerase: fadB.
19) (S)-3-Hydroxyoctanoyl-CoA <=> 3-Oxooctanoyl-CoA. (S)-3-Hydroxyoctanoyl-CoA + NAD+ <=> 3-Oxooctanoyl-CoA + NADH + H+ (R04745, EC 1.1.1.35). Catalysed by 3-hydroxyacyl-CoA dehydrogenase / enoyl-CoA hydratase / 3-hydroxybutyryl-CoA epimerase / enoyl-CoA isomerase: fadB; 3-hydroxyacyl-CoA dehydrogenase: SK095_03895.
20) 3-Oxooctanoyl-CoA <=> Hexanoyl-CoA + Acetyl-CoA. Hexanoyl-CoA + Acetyl-CoA <=> CoA + 3-Oxooctanoyl-CoA (R04747, EC 2.3.1.16). Catalysed by acetyl-CoA acyltransferase: fadA, SK095_03305, SK095_03425.
21) Hexanoyl-CoA => trans-Hex-2-enoyl-CoA. Reaction R04751.
22) trans-Hex-2-enoyl-CoA <=> (S)-Hydroxyhexanoyl-CoA. (S)-Hydroxyhexanoyl-CoA <=> trans-Hex-2-enoyl-CoA + H2O (R04749, EC 4.2.1.17). Catalysed by enoyl-CoA hydratase: SK095_02190, SK095_03680, paaF; 3-hydroxyacyl-CoA dehydrogenase / enoyl-CoA hydratase / 3-hydroxybutyryl-CoA epimerase / enoyl-CoA isomerase: fadB.
23) (S)-Hydroxyhexanoyl-CoA <=> 3-Oxohexanoyl-CoA. (S)-Hydroxyhexanoyl-CoA + NAD+ <=> 3-Oxohexanoyl-CoA + NADH + H+ (R04748, EC 1.1.1.35). Catalysed by 3-hydroxyacyl-CoA dehydrogenase / enoyl-CoA hydratase / 3-hydroxybutyryl-CoA epimerase / enoyl-CoA isomerase: fadB; 3-hydroxyacyl-CoA dehydrogenase: SK095_03895.
24) 3-Oxohexanoyl-CoA <=> Butanoyl-CoA + Acetyl-CoA. Acetyl-CoA + Butanoyl-CoA <=> CoA + 3-Oxohexanoyl-CoA (R01177, EC 2.3.1.16, 2.3.1.9). Catalysed by acetyl-CoA C-acetyltransferase: SK095_02185, SK095_02725, SK095_03865, SK095_03900, SK095_18795; acetyl-CoA acyltransferase: fadA, SK095_03305, SK095_03425.
25) Butanoyl-CoA <=> Crotonoyl-CoA. Reaction R01175.
26) Crotonoyl-CoA <=> (S)-3-Hydroxybutanoyl-CoA. (S)-3-Hydroxybutanoyl-CoA <=> Crotonoyl-CoA + H2O (R03026, EC 4.2.1.17). Catalysed by enoyl-CoA hydratase: SK095_02190, SK095_03680, paaF; 3-hydroxyacyl-CoA dehydrogenase / enoyl-CoA hydratase / 3-hydroxybutyryl-CoA epimerase / enoyl-CoA isomerase: fadB.
27) (S)-3-Hydroxybutanoyl-CoA <=> Acetoacetyl-CoA. (S)-3-Hydroxybutanoyl-CoA + NAD+ <=> Acetoacetyl-CoA + NADH + H+ (R01975, EC 1.1.1.35). Catalysed by 3-hydroxyacyl-CoA dehydrogenase / enoyl-CoA hydratase / 3-hydroxybutyryl-CoA epimerase / enoyl-CoA isomerase: fadB; 3-hydroxyacyl-CoA dehydrogenase: SK095_03895.
28) Acetoacetyl-CoA <=> Acetyl-CoA. 2 Acetyl-CoA <=> CoA + Acetoacetyl-CoA (R00238, EC 2.3.1.16, 2.3.1.9). Catalysed by acetyl-CoA C-acetyltransferase: SK095_02185, SK095_02725, SK095_03865, SK095_03900, SK095_18795; acetyl-CoA acyltransferase: fadA, SK095_03305, SK095_03425.

## Further reactions
Hexadecanoic acid => Palmitoyl-CoA. ATP + Hexadecanoic acid + CoA <=> AMP + Palmitoyl-CoA + Diphosphate (R01280, EC 6.2.1.3). Catalysed by long-chain-fatty-acid---CoA ligase: fadD1 (SK095_10585).
Hexadecanoyl-[acp] => 3-Oxostearoyl-[acp]. Hexadecanoyl-[acp] + Malonyl-[acyl-carrier protein] <=> 3-Oxostearoyl-[acp] + Acyl-carrier protein + CO2 (R07762, EC 2.3.1.179, 2.3.1.41). Catalysed by 3-oxoacyl-[acyl-carrier-protein] synthase I: fabB; 3-oxoacyl-[acyl-carrier-protein] synthase II: fabF.
3-Oxostearoyl-[acp] => (3R)-3-Hydroxyoctadecanoyl-[acyl-carrier protein]. 3-Oxostearoyl-[acp] + NADPH + H+ <=> (3R)-3-Hydroxyoctadecanoyl-[acyl-carrier protein] + NADP+ (R07763, EC 1.1.1.100). Catalysed by 3-oxoacyl-[acyl-carrier protein] reductase: fabG, SK095_03220, SK095_03570, SK095_03625, SK095_05250, SK095_19750, SK095_20135.
(3R)-3-Hydroxyoctadecanoyl-[acyl-carrier protein] => (2E)-Octadecenoyl-[acp]. (3R)-3-Hydroxyoctadecanoyl-[acyl-carrier protein] <=> (2E)-Octadecenoyl-[acp] + H2O (R07764, EC 2.3.1.-, 4.2.1.-). Catalysed by 3-hydroxyacyl-[acyl-carrier-protein] dehydratase: fabZ.
(2E)-Octadecenoyl-[acp] => Octadecanoyl-[acyl-carrier protein]. (2E)-Octadecenoyl-[acp] + NADH + H+ <=> Octadecanoyl-[acyl-carrier protein] + NAD+ (R07765, EC 1.3.1.9). Catalysed by enoyl-[acyl-carrier protein] reductase I: fabI.

This pathway is Fatty acid metabolism - Pseudomonas sp. AN-1.
KEGG pathway psao01212
Class: Pathway map

## Modules complete in this genome
beta-Oxidation, acyl-CoA synthesis (M00086)
Fatty acid biosynthesis, initiation (M00082)
Fatty acid biosynthesis, elongation (M00083)
